A KEGG organism pathway
Organism: Methylomonas sp. LL1 (Prokaryotes > Bacteria > other Gammaproteobacteria > Methylomonas)
Projected from a reference pathway through KEGG orthologs, so not all of it need apply to this organism.

## Genes
htpG (IVG45_14320): molecular chaperone HtpG [K04079]
IVG45_08885: Hsp20/alpha crystallin family protein [K13993]

The pathway described above: Protein processing in endoplasmic reticulum - Methylomonas sp. LL1
KEGG pathway mell04141
Class: Genetic Information Processing > Folding, sorting and degradation
